Other in Saccharomyces cerevisiae S288C
Subsystem of iMM904_NADcorrected_1127_FTHFLm_Rintala_Aerobic (tlawrence3/Tasmanian-Devil), a genome-scale metabolic model of Saccharomyces cerevisiae S288C. It holds 5 reactions and 4 genes.

1. HCO3 equilibration reaction, EC 4.2.1.1
   CO2 + H2O ⇌ H + Bicarbonate  (cytoplasm)

2. HCO3 equilibration reaction, EC 4.2.1.1
   CO2 + H2O ⇌ H + Bicarbonate  (mitochondrion)

3. HCO3 equilibrium reaction nuclear, EC 4.2.1.1
   CO2 + H2O ⇌ H + Bicarbonate  (nucleus)

4. hydrogen peroxide reductase thioredoxin, EC 1.11.1.15, 1.11.1.16
   Hydrogen_peroxide + Reduced_thioredoxin → 2 H2O + Oxidized_thioredoxin  (cytoplasm)
   Genes: (TRX1 [YLR043C] and TSA2 [YDR453C]) or (TRX2 [YGR209C] and TSA2 [YDR453C])

5. hydrogen peroxide reductase thioredoxin peroxisomal, EC 1.11.1.15, 1.11.1.16
   Hydrogen_peroxide + Reduced_thioredoxin ⇌ 2 H2O + Oxidized_thioredoxin  (peroxisome)
   Genes: (AHP1 [YLR109W] and TRX1 [YLR043C]) or (AHP1 [YLR109W] and TRX2 [YGR209C])

Genes: TRX1, TSA2, TRX2, AHP1